Valine, leucine and isoleucine degradation in an organism or community that the file does not name
Subsystem of iCHO2441 (HamedRst/GEM-engine), a genome-scale metabolic model of an organism or community that the file does not name. It holds 4 reactions and 4 genes.
The model file names no subsystems; reactions are grouped by the subsystem or pathway that their identifiers have in BiGG, VMH, KEGG or MetaCyc, so a group may be only a fragment of its pathway.

1. 3-methyl-2-oxobutanoate dehydrogenase, 2-Methyl-1-hydroxypropyl-ThPP transforming
   H+ + 3-methyl-2-oxobutanoate + lipoamide → CO2 + S-(2-Methylpropanoyl)-dihydrolipoamide  (mitochondrion)
   Genes: 100774277 and 100774234 and 107978331

2. Dihydrolipoyllysine-residue (2-methylpropanoyl)transferase, 2-Methylbutanoyl-CoA forming, EC 2.3.1.168
   CoA + S-(2-Methylbutanoyl)-dihydrolipoamide → 2-methylbutanoyl-CoA(4-) + dihydrolipoamide  (mitochondrion)
   Genes: 100759869

3. (S)-Methylmalonate semialdehyde:NAD+ oxidoreductase, EC 1.2.1.27
   H2O + NAD(1-) + 2-methyl-3-oxopropanoate ⇌ 2 H+ + NADH(2-) + Methylmalonate  (cytosol)

4. Dihydrolipoyllysine-residue (2-methylpropanoyl)transferase, Isovaleryl-CoA forming, EC 2.3.1.168
   CoA + S-(3-Methylbutanoyl)-dihydrolipoamide → Isovaleryl-CoA + dihydrolipoamide  (mitochondrion)
   Genes: 100759869

Genes: 100774277, 100774234, 107978331, 100759869